Water-water cycle in an organism or community that the file does not name (part 8 of 43)
Subsystem of Model Exported from COBRA Toolbox (emilpaulitz/PCM), a genome-scale metabolic model of an organism or community that the file does not name. It holds 1219 reactions and 68 genes.

309. Mehler reaction, oxygen reduction from PSI (O2redPSI_h_EXP_238), EC 1.97.1.12
   O2, oxygen + Reduced ferredoxin + 0.0101866 prot_G00054 + 0.0133628 prot_G00063 + 0.0144818 prot_G00197 + 0.00779213 prot_G00226 + 0.00905254 prot_G00259 + 0.00908125 prot_G00364 + 0.0110078 prot_G00452 + 0.00900086 prot_G00552 + 0.0137037 prot_G01172 + 0.0110085 prot_G01453 + 0.0496691 prot_G01585 + 0.0374993 prot_G01682 + 0.00296727 prot_P56768 + 0.00359532 prot_P56769 + 0.00648722 prot_P62090 => Oxidized ferredoxin + Superoxide  (chloroplast)
   Genes: ATIshikawa_CG10810 and ATIshikawa_CG11060 and ATIshikawa_1G12090 and ATIshikawa_1G17260 and ATIshikawa_1G37180 and ATIshikawa_1G38110 and ATIshikawa_1G47890 and ATIshikawa_1G51060 and ATIshikawa_2G20310 and ATIshikawa_2G45920 and ATIshikawa_4G20040 and ATIshikawa_5G62350 and AtCg00510 and AtCg00630 and AtCg01060

310. photosystem I (PSI_h_EXP_238), EC 1.97.1.12
   Oxidized ferredoxin + Photon + Reduced plastocyanin + 0.0101866 prot_G00054 + 0.0133628 prot_G00063 + 0.0144818 prot_G00197 + 0.00779213 prot_G00226 + 0.00905254 prot_G00259 + 0.00908125 prot_G00364 + 0.0110078 prot_G00452 + 0.00900086 prot_G00552 + 0.0137037 prot_G01172 + 0.0110085 prot_G01453 + 0.0496691 prot_G01585 + 0.0374993 prot_G01682 + 0.00296727 prot_P56768 + 0.00359532 prot_P56769 + 0.00648722 prot_P62090 => Reduced ferredoxin + Oxidized plastocyanin  (chloroplast)
   Genes: ATIshikawa_CG10810 and ATIshikawa_CG11060 and ATIshikawa_1G12090 and ATIshikawa_1G17260 and ATIshikawa_1G37180 and ATIshikawa_1G38110 and ATIshikawa_1G47890 and ATIshikawa_1G51060 and ATIshikawa_2G20310 and ATIshikawa_2G45920 and ATIshikawa_4G20040 and ATIshikawa_5G62350 and AtCg00510 and AtCg00630 and AtCg01060

311. Mehler reaction, oxygen reduction from PSI (O2redPSI_h_EXP_239), EC 1.97.1.12
   O2, oxygen + Reduced ferredoxin + 0.0101866 prot_G00054 + 0.0133628 prot_G00063 + 0.0144818 prot_G00197 + 0.00779213 prot_G00226 + 0.00905254 prot_G00259 + 0.00908125 prot_G00364 + 0.0110078 prot_G00452 + 0.00900086 prot_G00552 + 0.0137037 prot_G01172 + 0.0110085 prot_G01453 + 0.0496691 prot_G01585 + 0.0498457 prot_G01674 + 0.00296727 prot_P56768 + 0.00359532 prot_P56769 + 0.00648722 prot_P62090 => Oxidized ferredoxin + Superoxide  (chloroplast)
   Genes: ATIshikawa_CG10810 and ATIshikawa_CG10950 and ATIshikawa_1G12090 and ATIshikawa_1G17260 and ATIshikawa_1G37180 and ATIshikawa_1G38110 and ATIshikawa_1G47890 and ATIshikawa_1G51060 and ATIshikawa_2G20310 and ATIshikawa_2G45920 and ATIshikawa_4G20040 and ATIshikawa_5G62350 and AtCg00510 and AtCg00630 and AtCg01060

312. photosystem I (PSI_h_EXP_239), EC 1.97.1.12
   Oxidized ferredoxin + Photon + Reduced plastocyanin + 0.0101866 prot_G00054 + 0.0133628 prot_G00063 + 0.0144818 prot_G00197 + 0.00779213 prot_G00226 + 0.00905254 prot_G00259 + 0.00908125 prot_G00364 + 0.0110078 prot_G00452 + 0.00900086 prot_G00552 + 0.0137037 prot_G01172 + 0.0110085 prot_G01453 + 0.0496691 prot_G01585 + 0.0498457 prot_G01674 + 0.00296727 prot_P56768 + 0.00359532 prot_P56769 + 0.00648722 prot_P62090 => Reduced ferredoxin + Oxidized plastocyanin  (chloroplast)
   Genes: ATIshikawa_CG10810 and ATIshikawa_CG10950 and ATIshikawa_1G12090 and ATIshikawa_1G17260 and ATIshikawa_1G37180 and ATIshikawa_1G38110 and ATIshikawa_1G47890 and ATIshikawa_1G51060 and ATIshikawa_2G20310 and ATIshikawa_2G45920 and ATIshikawa_4G20040 and ATIshikawa_5G62350 and AtCg00510 and AtCg00630 and AtCg01060

313. Mehler reaction, oxygen reduction from PSI (O2redPSI_h_EXP_24), EC 1.97.1.12
   O2, oxygen + Reduced ferredoxin + 0.0101866 prot_G00054 + 0.0144818 prot_G00197 + 0.00779213 prot_G00226 + 0.00905254 prot_G00259 + 0.0110078 prot_G00452 + 0.00904034 prot_G00745 + 0.00885587 prot_G01035 + 0.01352 prot_G01166 + 0.0137037 prot_G01172 + 0.0110085 prot_G01453 + 0.0496691 prot_G01710 + 0.0500043 prot_G01712 + 0.00296727 prot_P56768 + 0.00359532 prot_P56769 + 0.00648722 prot_P62090 => Oxidized ferredoxin + Superoxide  (chloroplast)
   Genes: ATIshikawa_CG10530 and ATIshikawa_CG10540 and ATIshikawa_1G17260 and ATIshikawa_1G37180 and ATIshikawa_1G38110 and ATIshikawa_1G51060 and ATIshikawa_2G45920 and ATIshikawa_3G25250 and ATIshikawa_4G13100 and ATIshikawa_4G20040 and ATIshikawa_4G36410 and ATIshikawa_5G62350 and AtCg00510 and AtCg00630 and AtCg01060

314. photosystem I (PSI_h_EXP_24), EC 1.97.1.12
   Oxidized ferredoxin + Photon + Reduced plastocyanin + 0.0101866 prot_G00054 + 0.0144818 prot_G00197 + 0.00779213 prot_G00226 + 0.00905254 prot_G00259 + 0.0110078 prot_G00452 + 0.00904034 prot_G00745 + 0.00885587 prot_G01035 + 0.01352 prot_G01166 + 0.0137037 prot_G01172 + 0.0110085 prot_G01453 + 0.0496691 prot_G01710 + 0.0500043 prot_G01712 + 0.00296727 prot_P56768 + 0.00359532 prot_P56769 + 0.00648722 prot_P62090 => Reduced ferredoxin + Oxidized plastocyanin  (chloroplast)
   Genes: ATIshikawa_CG10530 and ATIshikawa_CG10540 and ATIshikawa_1G17260 and ATIshikawa_1G37180 and ATIshikawa_1G38110 and ATIshikawa_1G51060 and ATIshikawa_2G45920 and ATIshikawa_3G25250 and ATIshikawa_4G13100 and ATIshikawa_4G20040 and ATIshikawa_4G36410 and ATIshikawa_5G62350 and AtCg00510 and AtCg00630 and AtCg01060

315. Mehler reaction, oxygen reduction from PSI (O2redPSI_h_EXP_240), EC 1.97.1.12
   O2, oxygen + Reduced ferredoxin + 0.0101866 prot_G00054 + 0.0133628 prot_G00063 + 0.0144818 prot_G00197 + 0.00779213 prot_G00226 + 0.00905254 prot_G00259 + 0.00908125 prot_G00364 + 0.0110078 prot_G00452 + 0.00900086 prot_G00552 + 0.0137037 prot_G01172 + 0.0110085 prot_G01453 + 0.0496691 prot_G01590 + 0.0374993 prot_G01682 + 0.00296727 prot_P56768 + 0.00359532 prot_P56769 + 0.00648722 prot_P62090 => Oxidized ferredoxin + Superoxide  (chloroplast)
   Genes: ATIshikawa_CG10660 and ATIshikawa_CG11060 and ATIshikawa_1G12090 and ATIshikawa_1G17260 and ATIshikawa_1G37180 and ATIshikawa_1G38110 and ATIshikawa_1G47890 and ATIshikawa_1G51060 and ATIshikawa_2G20310 and ATIshikawa_2G45920 and ATIshikawa_4G20040 and ATIshikawa_5G62350 and AtCg00510 and AtCg00630 and AtCg01060

316. photosystem I (PSI_h_EXP_240), EC 1.97.1.12
   Oxidized ferredoxin + Photon + Reduced plastocyanin + 0.0101866 prot_G00054 + 0.0133628 prot_G00063 + 0.0144818 prot_G00197 + 0.00779213 prot_G00226 + 0.00905254 prot_G00259 + 0.00908125 prot_G00364 + 0.0110078 prot_G00452 + 0.00900086 prot_G00552 + 0.0137037 prot_G01172 + 0.0110085 prot_G01453 + 0.0496691 prot_G01590 + 0.0374993 prot_G01682 + 0.00296727 prot_P56768 + 0.00359532 prot_P56769 + 0.00648722 prot_P62090 => Reduced ferredoxin + Oxidized plastocyanin  (chloroplast)
   Genes: ATIshikawa_CG10660 and ATIshikawa_CG11060 and ATIshikawa_1G12090 and ATIshikawa_1G17260 and ATIshikawa_1G37180 and ATIshikawa_1G38110 and ATIshikawa_1G47890 and ATIshikawa_1G51060 and ATIshikawa_2G20310 and ATIshikawa_2G45920 and ATIshikawa_4G20040 and ATIshikawa_5G62350 and AtCg00510 and AtCg00630 and AtCg01060

317. Mehler reaction, oxygen reduction from PSI (O2redPSI_h_EXP_241), EC 1.97.1.12
   O2, oxygen + Reduced ferredoxin + 0.0101866 prot_G00054 + 0.0133628 prot_G00063 + 0.0144818 prot_G00197 + 0.00779213 prot_G00226 + 0.00905254 prot_G00259 + 0.00908125 prot_G00364 + 0.0110078 prot_G00452 + 0.00900086 prot_G00552 + 0.0137037 prot_G01172 + 0.0110085 prot_G01453 + 0.0496691 prot_G01585 + 0.0500043 prot_G01637 + 0.00296727 prot_P56768 + 0.00359532 prot_P56769 + 0.00648722 prot_P62090 => Oxidized ferredoxin + Superoxide  (chloroplast)
   Genes: ATIshikawa_CG10810 and ATIshikawa_CG10820 and ATIshikawa_1G12090 and ATIshikawa_1G17260 and ATIshikawa_1G37180 and ATIshikawa_1G38110 and ATIshikawa_1G47890 and ATIshikawa_1G51060 and ATIshikawa_2G20310 and ATIshikawa_2G45920 and ATIshikawa_4G20040 and ATIshikawa_5G62350 and AtCg00510 and AtCg00630 and AtCg01060

318. photosystem I (PSI_h_EXP_241), EC 1.97.1.12
   Oxidized ferredoxin + Photon + Reduced plastocyanin + 0.0101866 prot_G00054 + 0.0133628 prot_G00063 + 0.0144818 prot_G00197 + 0.00779213 prot_G00226 + 0.00905254 prot_G00259 + 0.00908125 prot_G00364 + 0.0110078 prot_G00452 + 0.00900086 prot_G00552 + 0.0137037 prot_G01172 + 0.0110085 prot_G01453 + 0.0496691 prot_G01585 + 0.0500043 prot_G01637 + 0.00296727 prot_P56768 + 0.00359532 prot_P56769 + 0.00648722 prot_P62090 => Reduced ferredoxin + Oxidized plastocyanin  (chloroplast)
   Genes: ATIshikawa_CG10810 and ATIshikawa_CG10820 and ATIshikawa_1G12090 and ATIshikawa_1G17260 and ATIshikawa_1G37180 and ATIshikawa_1G38110 and ATIshikawa_1G47890 and ATIshikawa_1G51060 and ATIshikawa_2G20310 and ATIshikawa_2G45920 and ATIshikawa_4G20040 and ATIshikawa_5G62350 and AtCg00510 and AtCg00630 and AtCg01060

319. Mehler reaction, oxygen reduction from PSI (O2redPSI_h_EXP_242), EC 1.97.1.12
   O2, oxygen + Reduced ferredoxin + 0.0101866 prot_G00054 + 0.0133628 prot_G00063 + 0.0144818 prot_G00197 + 0.00779213 prot_G00226 + 0.00905254 prot_G00259 + 0.00908125 prot_G00364 + 0.0110078 prot_G00452 + 0.00900086 prot_G00552 + 0.0137037 prot_G01172 + 0.0110085 prot_G01453 + 0.0496691 prot_G01590 + 0.0498457 prot_G01674 + 0.00296727 prot_P56768 + 0.00359532 prot_P56769 + 0.00648722 prot_P62090 => Oxidized ferredoxin + Superoxide  (chloroplast)
   Genes: ATIshikawa_CG10660 and ATIshikawa_CG10950 and ATIshikawa_1G12090 and ATIshikawa_1G17260 and ATIshikawa_1G37180 and ATIshikawa_1G38110 and ATIshikawa_1G47890 and ATIshikawa_1G51060 and ATIshikawa_2G20310 and ATIshikawa_2G45920 and ATIshikawa_4G20040 and ATIshikawa_5G62350 and AtCg00510 and AtCg00630 and AtCg01060

320. photosystem I (PSI_h_EXP_242), EC 1.97.1.12
   Oxidized ferredoxin + Photon + Reduced plastocyanin + 0.0101866 prot_G00054 + 0.0133628 prot_G00063 + 0.0144818 prot_G00197 + 0.00779213 prot_G00226 + 0.00905254 prot_G00259 + 0.00908125 prot_G00364 + 0.0110078 prot_G00452 + 0.00900086 prot_G00552 + 0.0137037 prot_G01172 + 0.0110085 prot_G01453 + 0.0496691 prot_G01590 + 0.0498457 prot_G01674 + 0.00296727 prot_P56768 + 0.00359532 prot_P56769 + 0.00648722 prot_P62090 => Reduced ferredoxin + Oxidized plastocyanin  (chloroplast)
   Genes: ATIshikawa_CG10660 and ATIshikawa_CG10950 and ATIshikawa_1G12090 and ATIshikawa_1G17260 and ATIshikawa_1G37180 and ATIshikawa_1G38110 and ATIshikawa_1G47890 and ATIshikawa_1G51060 and ATIshikawa_2G20310 and ATIshikawa_2G45920 and ATIshikawa_4G20040 and ATIshikawa_5G62350 and AtCg00510 and AtCg00630 and AtCg01060

321. Mehler reaction, oxygen reduction from PSI (O2redPSI_h_EXP_243), EC 1.97.1.12
   O2, oxygen + Reduced ferredoxin + 0.0101866 prot_G00054 + 0.0133628 prot_G00063 + 0.0144818 prot_G00197 + 0.00779213 prot_G00226 + 0.00905254 prot_G00259 + 0.00908125 prot_G00364 + 0.0110078 prot_G00452 + 0.00900086 prot_G00552 + 0.0137037 prot_G01172 + 0.0110085 prot_G01453 + 0.0374993 prot_G01682 + 0.0496691 prot_G01710 + 0.00296727 prot_P56768 + 0.00359532 prot_P56769 + 0.00648722 prot_P62090 => Oxidized ferredoxin + Superoxide  (chloroplast)
   Genes: ATIshikawa_CG10530 and ATIshikawa_CG11060 and ATIshikawa_1G12090 and ATIshikawa_1G17260 and ATIshikawa_1G37180 and ATIshikawa_1G38110 and ATIshikawa_1G47890 and ATIshikawa_1G51060 and ATIshikawa_2G20310 and ATIshikawa_2G45920 and ATIshikawa_4G20040 and ATIshikawa_5G62350 and AtCg00510 and AtCg00630 and AtCg01060

322. photosystem I (PSI_h_EXP_243), EC 1.97.1.12
   Oxidized ferredoxin + Photon + Reduced plastocyanin + 0.0101866 prot_G00054 + 0.0133628 prot_G00063 + 0.0144818 prot_G00197 + 0.00779213 prot_G00226 + 0.00905254 prot_G00259 + 0.00908125 prot_G00364 + 0.0110078 prot_G00452 + 0.00900086 prot_G00552 + 0.0137037 prot_G01172 + 0.0110085 prot_G01453 + 0.0374993 prot_G01682 + 0.0496691 prot_G01710 + 0.00296727 prot_P56768 + 0.00359532 prot_P56769 + 0.00648722 prot_P62090 => Reduced ferredoxin + Oxidized plastocyanin  (chloroplast)
   Genes: ATIshikawa_CG10530 and ATIshikawa_CG11060 and ATIshikawa_1G12090 and ATIshikawa_1G17260 and ATIshikawa_1G37180 and ATIshikawa_1G38110 and ATIshikawa_1G47890 and ATIshikawa_1G51060 and ATIshikawa_2G20310 and ATIshikawa_2G45920 and ATIshikawa_4G20040 and ATIshikawa_5G62350 and AtCg00510 and AtCg00630 and AtCg01060

323. Mehler reaction, oxygen reduction from PSI (O2redPSI_h_EXP_244), EC 1.97.1.12
   O2, oxygen + Reduced ferredoxin + 0.0101866 prot_G00054 + 0.0133628 prot_G00063 + 0.0144818 prot_G00197 + 0.00779213 prot_G00226 + 0.00905254 prot_G00259 + 0.00908125 prot_G00364 + 0.0110078 prot_G00452 + 0.00900086 prot_G00552 + 0.0137037 prot_G01172 + 0.0110085 prot_G01453 + 0.0425739 prot_G01584 + 0.0374993 prot_G01682 + 0.00296727 prot_P56768 + 0.00359532 prot_P56769 + 0.00648722 prot_P62090 => Oxidized ferredoxin + Superoxide  (chloroplast)
   Genes: ATIshikawa_CG10460 and ATIshikawa_CG11060 and ATIshikawa_1G12090 and ATIshikawa_1G17260 and ATIshikawa_1G37180 and ATIshikawa_1G38110 and ATIshikawa_1G47890 and ATIshikawa_1G51060 and ATIshikawa_2G20310 and ATIshikawa_2G45920 and ATIshikawa_4G20040 and ATIshikawa_5G62350 and AtCg00510 and AtCg00630 and AtCg01060

324. photosystem I (PSI_h_EXP_244), EC 1.97.1.12
   Oxidized ferredoxin + Photon + Reduced plastocyanin + 0.0101866 prot_G00054 + 0.0133628 prot_G00063 + 0.0144818 prot_G00197 + 0.00779213 prot_G00226 + 0.00905254 prot_G00259 + 0.00908125 prot_G00364 + 0.0110078 prot_G00452 + 0.00900086 prot_G00552 + 0.0137037 prot_G01172 + 0.0110085 prot_G01453 + 0.0425739 prot_G01584 + 0.0374993 prot_G01682 + 0.00296727 prot_P56768 + 0.00359532 prot_P56769 + 0.00648722 prot_P62090 => Reduced ferredoxin + Oxidized plastocyanin  (chloroplast)
   Genes: ATIshikawa_CG10460 and ATIshikawa_CG11060 and ATIshikawa_1G12090 and ATIshikawa_1G17260 and ATIshikawa_1G37180 and ATIshikawa_1G38110 and ATIshikawa_1G47890 and ATIshikawa_1G51060 and ATIshikawa_2G20310 and ATIshikawa_2G45920 and ATIshikawa_4G20040 and ATIshikawa_5G62350 and AtCg00510 and AtCg00630 and AtCg01060

325. Mehler reaction, oxygen reduction from PSI (O2redPSI_h_EXP_245), EC 1.97.1.12
   O2, oxygen + Reduced ferredoxin + 0.0101866 prot_G00054 + 0.0133628 prot_G00063 + 0.0144818 prot_G00197 + 0.00779213 prot_G00226 + 0.00905254 prot_G00259 + 0.00908125 prot_G00364 + 0.0110078 prot_G00452 + 0.00900086 prot_G00552 + 0.0137037 prot_G01172 + 0.0110085 prot_G01453 + 0.0500043 prot_G01563 + 0.0496691 prot_G01585 + 0.00296727 prot_P56768 + 0.00359532 prot_P56769 + 0.00648722 prot_P62090 => Oxidized ferredoxin + Superoxide  (chloroplast)
   Genes: ATIshikawa_CG10670 and ATIshikawa_CG10810 and ATIshikawa_1G12090 and ATIshikawa_1G17260 and ATIshikawa_1G37180 and ATIshikawa_1G38110 and ATIshikawa_1G47890 and ATIshikawa_1G51060 and ATIshikawa_2G20310 and ATIshikawa_2G45920 and ATIshikawa_4G20040 and ATIshikawa_5G62350 and AtCg00510 and AtCg00630 and AtCg01060

326. photosystem I (PSI_h_EXP_245), EC 1.97.1.12
   Oxidized ferredoxin + Photon + Reduced plastocyanin + 0.0101866 prot_G00054 + 0.0133628 prot_G00063 + 0.0144818 prot_G00197 + 0.00779213 prot_G00226 + 0.00905254 prot_G00259 + 0.00908125 prot_G00364 + 0.0110078 prot_G00452 + 0.00900086 prot_G00552 + 0.0137037 prot_G01172 + 0.0110085 prot_G01453 + 0.0500043 prot_G01563 + 0.0496691 prot_G01585 + 0.00296727 prot_P56768 + 0.00359532 prot_P56769 + 0.00648722 prot_P62090 => Reduced ferredoxin + Oxidized plastocyanin  (chloroplast)
   Genes: ATIshikawa_CG10670 and ATIshikawa_CG10810 and ATIshikawa_1G12090 and ATIshikawa_1G17260 and ATIshikawa_1G37180 and ATIshikawa_1G38110 and ATIshikawa_1G47890 and ATIshikawa_1G51060 and ATIshikawa_2G20310 and ATIshikawa_2G45920 and ATIshikawa_4G20040 and ATIshikawa_5G62350 and AtCg00510 and AtCg00630 and AtCg01060

327. Mehler reaction, oxygen reduction from PSI (O2redPSI_h_EXP_246), EC 1.97.1.12
   O2, oxygen + Reduced ferredoxin + 0.0101866 prot_G00054 + 0.0133628 prot_G00063 + 0.0144818 prot_G00197 + 0.00779213 prot_G00226 + 0.00905254 prot_G00259 + 0.00908125 prot_G00364 + 0.0110078 prot_G00452 + 0.00900086 prot_G00552 + 0.0137037 prot_G01172 + 0.0110085 prot_G01453 + 0.0496691 prot_G01590 + 0.0500043 prot_G01637 + 0.00296727 prot_P56768 + 0.00359532 prot_P56769 + 0.00648722 prot_P62090 => Oxidized ferredoxin + Superoxide  (chloroplast)
   Genes: ATIshikawa_CG10660 and ATIshikawa_CG10820 and ATIshikawa_1G12090 and ATIshikawa_1G17260 and ATIshikawa_1G37180 and ATIshikawa_1G38110 and ATIshikawa_1G47890 and ATIshikawa_1G51060 and ATIshikawa_2G20310 and ATIshikawa_2G45920 and ATIshikawa_4G20040 and ATIshikawa_5G62350 and AtCg00510 and AtCg00630 and AtCg01060

328. photosystem I (PSI_h_EXP_246), EC 1.97.1.12
   Oxidized ferredoxin + Photon + Reduced plastocyanin + 0.0101866 prot_G00054 + 0.0133628 prot_G00063 + 0.0144818 prot_G00197 + 0.00779213 prot_G00226 + 0.00905254 prot_G00259 + 0.00908125 prot_G00364 + 0.0110078 prot_G00452 + 0.00900086 prot_G00552 + 0.0137037 prot_G01172 + 0.0110085 prot_G01453 + 0.0496691 prot_G01590 + 0.0500043 prot_G01637 + 0.00296727 prot_P56768 + 0.00359532 prot_P56769 + 0.00648722 prot_P62090 => Reduced ferredoxin + Oxidized plastocyanin  (chloroplast)
   Genes: ATIshikawa_CG10660 and ATIshikawa_CG10820 and ATIshikawa_1G12090 and ATIshikawa_1G17260 and ATIshikawa_1G37180 and ATIshikawa_1G38110 and ATIshikawa_1G47890 and ATIshikawa_1G51060 and ATIshikawa_2G20310 and ATIshikawa_2G45920 and ATIshikawa_4G20040 and ATIshikawa_5G62350 and AtCg00510 and AtCg00630 and AtCg01060

329. Mehler reaction, oxygen reduction from PSI (O2redPSI_h_EXP_247), EC 1.97.1.12
   O2, oxygen + Reduced ferredoxin + 0.0101866 prot_G00054 + 0.0133628 prot_G00063 + 0.0144818 prot_G00197 + 0.00779213 prot_G00226 + 0.00905254 prot_G00259 + 0.00908125 prot_G00364 + 0.0110078 prot_G00452 + 0.00900086 prot_G00552 + 0.0137037 prot_G01172 + 0.0110085 prot_G01453 + 0.0498457 prot_G01674 + 0.0496691 prot_G01710 + 0.00296727 prot_P56768 + 0.00359532 prot_P56769 + 0.00648722 prot_P62090 => Oxidized ferredoxin + Superoxide  (chloroplast)
   Genes: ATIshikawa_CG10530 and ATIshikawa_CG10950 and ATIshikawa_1G12090 and ATIshikawa_1G17260 and ATIshikawa_1G37180 and ATIshikawa_1G38110 and ATIshikawa_1G47890 and ATIshikawa_1G51060 and ATIshikawa_2G20310 and ATIshikawa_2G45920 and ATIshikawa_4G20040 and ATIshikawa_5G62350 and AtCg00510 and AtCg00630 and AtCg01060

330. photosystem I (PSI_h_EXP_247), EC 1.97.1.12
   Oxidized ferredoxin + Photon + Reduced plastocyanin + 0.0101866 prot_G00054 + 0.0133628 prot_G00063 + 0.0144818 prot_G00197 + 0.00779213 prot_G00226 + 0.00905254 prot_G00259 + 0.00908125 prot_G00364 + 0.0110078 prot_G00452 + 0.00900086 prot_G00552 + 0.0137037 prot_G01172 + 0.0110085 prot_G01453 + 0.0498457 prot_G01674 + 0.0496691 prot_G01710 + 0.00296727 prot_P56768 + 0.00359532 prot_P56769 + 0.00648722 prot_P62090 => Reduced ferredoxin + Oxidized plastocyanin  (chloroplast)
   Genes: ATIshikawa_CG10530 and ATIshikawa_CG10950 and ATIshikawa_1G12090 and ATIshikawa_1G17260 and ATIshikawa_1G37180 and ATIshikawa_1G38110 and ATIshikawa_1G47890 and ATIshikawa_1G51060 and ATIshikawa_2G20310 and ATIshikawa_2G45920 and ATIshikawa_4G20040 and ATIshikawa_5G62350 and AtCg00510 and AtCg00630 and AtCg01060

331. Mehler reaction, oxygen reduction from PSI (O2redPSI_h_EXP_248), EC 1.97.1.12
   O2, oxygen + Reduced ferredoxin + 0.0101866 prot_G00054 + 0.0133628 prot_G00063 + 0.0144818 prot_G00197 + 0.00779213 prot_G00226 + 0.00905254 prot_G00259 + 0.00908125 prot_G00364 + 0.0110078 prot_G00452 + 0.00900086 prot_G00552 + 0.0137037 prot_G01172 + 0.0110085 prot_G01453 + 0.0425739 prot_G01584 + 0.0498457 prot_G01674 + 0.00296727 prot_P56768 + 0.00359532 prot_P56769 + 0.00648722 prot_P62090 => Oxidized ferredoxin + Superoxide  (chloroplast)
   Genes: ATIshikawa_CG10460 and ATIshikawa_CG10950 and ATIshikawa_1G12090 and ATIshikawa_1G17260 and ATIshikawa_1G37180 and ATIshikawa_1G38110 and ATIshikawa_1G47890 and ATIshikawa_1G51060 and ATIshikawa_2G20310 and ATIshikawa_2G45920 and ATIshikawa_4G20040 and ATIshikawa_5G62350 and AtCg00510 and AtCg00630 and AtCg01060

332. photosystem I (PSI_h_EXP_248), EC 1.97.1.12
   Oxidized ferredoxin + Photon + Reduced plastocyanin + 0.0101866 prot_G00054 + 0.0133628 prot_G00063 + 0.0144818 prot_G00197 + 0.00779213 prot_G00226 + 0.00905254 prot_G00259 + 0.00908125 prot_G00364 + 0.0110078 prot_G00452 + 0.00900086 prot_G00552 + 0.0137037 prot_G01172 + 0.0110085 prot_G01453 + 0.0425739 prot_G01584 + 0.0498457 prot_G01674 + 0.00296727 prot_P56768 + 0.00359532 prot_P56769 + 0.00648722 prot_P62090 => Reduced ferredoxin + Oxidized plastocyanin  (chloroplast)
   Genes: ATIshikawa_CG10460 and ATIshikawa_CG10950 and ATIshikawa_1G12090 and ATIshikawa_1G17260 and ATIshikawa_1G37180 and ATIshikawa_1G38110 and ATIshikawa_1G47890 and ATIshikawa_1G51060 and ATIshikawa_2G20310 and ATIshikawa_2G45920 and ATIshikawa_4G20040 and ATIshikawa_5G62350 and AtCg00510 and AtCg00630 and AtCg01060

333. Mehler reaction, oxygen reduction from PSI (O2redPSI_h_EXP_249), EC 1.97.1.12
   O2, oxygen + Reduced ferredoxin + 0.0101866 prot_G00054 + 0.0133628 prot_G00063 + 0.0144818 prot_G00197 + 0.00779213 prot_G00226 + 0.00905254 prot_G00259 + 0.00908125 prot_G00364 + 0.0110078 prot_G00452 + 0.00900086 prot_G00552 + 0.0137037 prot_G01172 + 0.0110085 prot_G01453 + 0.0965432 prot_G01565 + 0.0374993 prot_G01682 + 0.00296727 prot_P56768 + 0.00359532 prot_P56769 + 0.00648722 prot_P62090 => Oxidized ferredoxin + Superoxide  (chloroplast)
   Genes: ATIshikawa_CG10320 and ATIshikawa_CG11060 and ATIshikawa_1G12090 and ATIshikawa_1G17260 and ATIshikawa_1G37180 and ATIshikawa_1G38110 and ATIshikawa_1G47890 and ATIshikawa_1G51060 and ATIshikawa_2G20310 and ATIshikawa_2G45920 and ATIshikawa_4G20040 and ATIshikawa_5G62350 and AtCg00510 and AtCg00630 and AtCg01060

334. photosystem I (PSI_h_EXP_249), EC 1.97.1.12
   Oxidized ferredoxin + Photon + Reduced plastocyanin + 0.0101866 prot_G00054 + 0.0133628 prot_G00063 + 0.0144818 prot_G00197 + 0.00779213 prot_G00226 + 0.00905254 prot_G00259 + 0.00908125 prot_G00364 + 0.0110078 prot_G00452 + 0.00900086 prot_G00552 + 0.0137037 prot_G01172 + 0.0110085 prot_G01453 + 0.0965432 prot_G01565 + 0.0374993 prot_G01682 + 0.00296727 prot_P56768 + 0.00359532 prot_P56769 + 0.00648722 prot_P62090 => Reduced ferredoxin + Oxidized plastocyanin  (chloroplast)
   Genes: ATIshikawa_CG10320 and ATIshikawa_CG11060 and ATIshikawa_1G12090 and ATIshikawa_1G17260 and ATIshikawa_1G37180 and ATIshikawa_1G38110 and ATIshikawa_1G47890 and ATIshikawa_1G51060 and ATIshikawa_2G20310 and ATIshikawa_2G45920 and ATIshikawa_4G20040 and ATIshikawa_5G62350 and AtCg00510 and AtCg00630 and AtCg01060

335. Mehler reaction, oxygen reduction from PSI (O2redPSI_h_EXP_25), EC 1.97.1.12
   O2, oxygen + Reduced ferredoxin + 0.0101866 prot_G00054 + 0.0144818 prot_G00197 + 0.00779213 prot_G00226 + 0.00905254 prot_G00259 + 0.0110078 prot_G00452 + 0.00904034 prot_G00745 + 0.00885587 prot_G01035 + 0.01352 prot_G01166 + 0.0137037 prot_G01172 + 0.0110085 prot_G01453 + 0.0500043 prot_G01560 + 0.0496691 prot_G01710 + 0.00296727 prot_P56768 + 0.00359532 prot_P56769 + 0.00648722 prot_P62090 => Oxidized ferredoxin + Superoxide  (chloroplast)
   Genes: ATIshikawa_CG10470 and ATIshikawa_CG10530 and ATIshikawa_1G17260 and ATIshikawa_1G37180 and ATIshikawa_1G38110 and ATIshikawa_1G51060 and ATIshikawa_2G45920 and ATIshikawa_3G25250 and ATIshikawa_4G13100 and ATIshikawa_4G20040 and ATIshikawa_4G36410 and ATIshikawa_5G62350 and AtCg00510 and AtCg00630 and AtCg01060

336. photosystem I (PSI_h_EXP_25), EC 1.97.1.12
   Oxidized ferredoxin + Photon + Reduced plastocyanin + 0.0101866 prot_G00054 + 0.0144818 prot_G00197 + 0.00779213 prot_G00226 + 0.00905254 prot_G00259 + 0.0110078 prot_G00452 + 0.00904034 prot_G00745 + 0.00885587 prot_G01035 + 0.01352 prot_G01166 + 0.0137037 prot_G01172 + 0.0110085 prot_G01453 + 0.0500043 prot_G01560 + 0.0496691 prot_G01710 + 0.00296727 prot_P56768 + 0.00359532 prot_P56769 + 0.00648722 prot_P62090 => Reduced ferredoxin + Oxidized plastocyanin  (chloroplast)
   Genes: ATIshikawa_CG10470 and ATIshikawa_CG10530 and ATIshikawa_1G17260 and ATIshikawa_1G37180 and ATIshikawa_1G38110 and ATIshikawa_1G51060 and ATIshikawa_2G45920 and ATIshikawa_3G25250 and ATIshikawa_4G13100 and ATIshikawa_4G20040 and ATIshikawa_4G36410 and ATIshikawa_5G62350 and AtCg00510 and AtCg00630 and AtCg01060

337. Mehler reaction, oxygen reduction from PSI (O2redPSI_h_EXP_250), EC 1.97.1.12
   O2, oxygen + Reduced ferredoxin + 0.0101866 prot_G00054 + 0.0133628 prot_G00063 + 0.0144818 prot_G00197 + 0.00779213 prot_G00226 + 0.00905254 prot_G00259 + 0.00908125 prot_G00364 + 0.0110078 prot_G00452 + 0.00900086 prot_G00552 + 0.0137037 prot_G01172 + 0.0110085 prot_G01453 + 0.0496691 prot_G01585 + 0.0500043 prot_G01712 + 0.00296727 prot_P56768 + 0.00359532 prot_P56769 + 0.00648722 prot_P62090 => Oxidized ferredoxin + Superoxide  (chloroplast)
   Genes: ATIshikawa_CG10540 and ATIshikawa_CG10810 and ATIshikawa_1G12090 and ATIshikawa_1G17260 and ATIshikawa_1G37180 and ATIshikawa_1G38110 and ATIshikawa_1G47890 and ATIshikawa_1G51060 and ATIshikawa_2G20310 and ATIshikawa_2G45920 and ATIshikawa_4G20040 and ATIshikawa_5G62350 and AtCg00510 and AtCg00630 and AtCg01060

338. photosystem I (PSI_h_EXP_250), EC 1.97.1.12
   Oxidized ferredoxin + Photon + Reduced plastocyanin + 0.0101866 prot_G00054 + 0.0133628 prot_G00063 + 0.0144818 prot_G00197 + 0.00779213 prot_G00226 + 0.00905254 prot_G00259 + 0.00908125 prot_G00364 + 0.0110078 prot_G00452 + 0.00900086 prot_G00552 + 0.0137037 prot_G01172 + 0.0110085 prot_G01453 + 0.0496691 prot_G01585 + 0.0500043 prot_G01712 + 0.00296727 prot_P56768 + 0.00359532 prot_P56769 + 0.00648722 prot_P62090 => Reduced ferredoxin + Oxidized plastocyanin  (chloroplast)
   Genes: ATIshikawa_CG10540 and ATIshikawa_CG10810 and ATIshikawa_1G12090 and ATIshikawa_1G17260 and ATIshikawa_1G37180 and ATIshikawa_1G38110 and ATIshikawa_1G47890 and ATIshikawa_1G51060 and ATIshikawa_2G20310 and ATIshikawa_2G45920 and ATIshikawa_4G20040 and ATIshikawa_5G62350 and AtCg00510 and AtCg00630 and AtCg01060

339. Mehler reaction, oxygen reduction from PSI (O2redPSI_h_EXP_251), EC 1.97.1.12
   O2, oxygen + Reduced ferredoxin + 0.0101866 prot_G00054 + 0.0133628 prot_G00063 + 0.0144818 prot_G00197 + 0.00779213 prot_G00226 + 0.00905254 prot_G00259 + 0.00908125 prot_G00364 + 0.0110078 prot_G00452 + 0.00900086 prot_G00552 + 0.0137037 prot_G01172 + 0.0110085 prot_G01453 + 0.0500043 prot_G01637 + 0.0496691 prot_G01710 + 0.00296727 prot_P56768 + 0.00359532 prot_P56769 + 0.00648722 prot_P62090 => Oxidized ferredoxin + Superoxide  (chloroplast)
   Genes: ATIshikawa_CG10530 and ATIshikawa_CG10820 and ATIshikawa_1G12090 and ATIshikawa_1G17260 and ATIshikawa_1G37180 and ATIshikawa_1G38110 and ATIshikawa_1G47890 and ATIshikawa_1G51060 and ATIshikawa_2G20310 and ATIshikawa_2G45920 and ATIshikawa_4G20040 and ATIshikawa_5G62350 and AtCg00510 and AtCg00630 and AtCg01060

340. photosystem I (PSI_h_EXP_251), EC 1.97.1.12
   Oxidized ferredoxin + Photon + Reduced plastocyanin + 0.0101866 prot_G00054 + 0.0133628 prot_G00063 + 0.0144818 prot_G00197 + 0.00779213 prot_G00226 + 0.00905254 prot_G00259 + 0.00908125 prot_G00364 + 0.0110078 prot_G00452 + 0.00900086 prot_G00552 + 0.0137037 prot_G01172 + 0.0110085 prot_G01453 + 0.0500043 prot_G01637 + 0.0496691 prot_G01710 + 0.00296727 prot_P56768 + 0.00359532 prot_P56769 + 0.00648722 prot_P62090 => Reduced ferredoxin + Oxidized plastocyanin  (chloroplast)
   Genes: ATIshikawa_CG10530 and ATIshikawa_CG10820 and ATIshikawa_1G12090 and ATIshikawa_1G17260 and ATIshikawa_1G37180 and ATIshikawa_1G38110 and ATIshikawa_1G47890 and ATIshikawa_1G51060 and ATIshikawa_2G20310 and ATIshikawa_2G45920 and ATIshikawa_4G20040 and ATIshikawa_5G62350 and AtCg00510 and AtCg00630 and AtCg01060

341. Mehler reaction, oxygen reduction from PSI (O2redPSI_h_EXP_252), EC 1.97.1.12
   O2, oxygen + Reduced ferredoxin + 0.0101866 prot_G00054 + 0.0133628 prot_G00063 + 0.0144818 prot_G00197 + 0.00779213 prot_G00226 + 0.00905254 prot_G00259 + 0.00908125 prot_G00364 + 0.0110078 prot_G00452 + 0.00900086 prot_G00552 + 0.0137037 prot_G01172 + 0.0110085 prot_G01453 + 0.0500043 prot_G01563 + 0.0496691 prot_G01590 + 0.00296727 prot_P56768 + 0.00359532 prot_P56769 + 0.00648722 prot_P62090 => Oxidized ferredoxin + Superoxide  (chloroplast)
   Genes: ATIshikawa_CG10660 and ATIshikawa_CG10670 and ATIshikawa_1G12090 and ATIshikawa_1G17260 and ATIshikawa_1G37180 and ATIshikawa_1G38110 and ATIshikawa_1G47890 and ATIshikawa_1G51060 and ATIshikawa_2G20310 and ATIshikawa_2G45920 and ATIshikawa_4G20040 and ATIshikawa_5G62350 and AtCg00510 and AtCg00630 and AtCg01060

342. photosystem I (PSI_h_EXP_252), EC 1.97.1.12
   Oxidized ferredoxin + Photon + Reduced plastocyanin + 0.0101866 prot_G00054 + 0.0133628 prot_G00063 + 0.0144818 prot_G00197 + 0.00779213 prot_G00226 + 0.00905254 prot_G00259 + 0.00908125 prot_G00364 + 0.0110078 prot_G00452 + 0.00900086 prot_G00552 + 0.0137037 prot_G01172 + 0.0110085 prot_G01453 + 0.0500043 prot_G01563 + 0.0496691 prot_G01590 + 0.00296727 prot_P56768 + 0.00359532 prot_P56769 + 0.00648722 prot_P62090 => Reduced ferredoxin + Oxidized plastocyanin  (chloroplast)
   Genes: ATIshikawa_CG10660 and ATIshikawa_CG10670 and ATIshikawa_1G12090 and ATIshikawa_1G17260 and ATIshikawa_1G37180 and ATIshikawa_1G38110 and ATIshikawa_1G47890 and ATIshikawa_1G51060 and ATIshikawa_2G20310 and ATIshikawa_2G45920 and ATIshikawa_4G20040 and ATIshikawa_5G62350 and AtCg00510 and AtCg00630 and AtCg01060

343. Mehler reaction, oxygen reduction from PSI (O2redPSI_h_EXP_253), EC 1.97.1.12
   O2, oxygen + Reduced ferredoxin + 0.0101866 prot_G00054 + 0.0133628 prot_G00063 + 0.0144818 prot_G00197 + 0.00779213 prot_G00226 + 0.00905254 prot_G00259 + 0.00908125 prot_G00364 + 0.0110078 prot_G00452 + 0.00900086 prot_G00552 + 0.0137037 prot_G01172 + 0.0110085 prot_G01453 + 0.0500043 prot_G01560 + 0.0496691 prot_G01585 + 0.00296727 prot_P56768 + 0.00359532 prot_P56769 + 0.00648722 prot_P62090 => Oxidized ferredoxin + Superoxide  (chloroplast)
   Genes: ATIshikawa_CG10470 and ATIshikawa_CG10810 and ATIshikawa_1G12090 and ATIshikawa_1G17260 and ATIshikawa_1G37180 and ATIshikawa_1G38110 and ATIshikawa_1G47890 and ATIshikawa_1G51060 and ATIshikawa_2G20310 and ATIshikawa_2G45920 and ATIshikawa_4G20040 and ATIshikawa_5G62350 and AtCg00510 and AtCg00630 and AtCg01060

344. photosystem I (PSI_h_EXP_253), EC 1.97.1.12
   Oxidized ferredoxin + Photon + Reduced plastocyanin + 0.0101866 prot_G00054 + 0.0133628 prot_G00063 + 0.0144818 prot_G00197 + 0.00779213 prot_G00226 + 0.00905254 prot_G00259 + 0.00908125 prot_G00364 + 0.0110078 prot_G00452 + 0.00900086 prot_G00552 + 0.0137037 prot_G01172 + 0.0110085 prot_G01453 + 0.0500043 prot_G01560 + 0.0496691 prot_G01585 + 0.00296727 prot_P56768 + 0.00359532 prot_P56769 + 0.00648722 prot_P62090 => Reduced ferredoxin + Oxidized plastocyanin  (chloroplast)
   Genes: ATIshikawa_CG10470 and ATIshikawa_CG10810 and ATIshikawa_1G12090 and ATIshikawa_1G17260 and ATIshikawa_1G37180 and ATIshikawa_1G38110 and ATIshikawa_1G47890 and ATIshikawa_1G51060 and ATIshikawa_2G20310 and ATIshikawa_2G45920 and ATIshikawa_4G20040 and ATIshikawa_5G62350 and AtCg00510 and AtCg00630 and AtCg01060

345. Mehler reaction, oxygen reduction from PSI (O2redPSI_h_EXP_254), EC 1.97.1.12
   O2, oxygen + Reduced ferredoxin + 0.0101866 prot_G00054 + 0.0133628 prot_G00063 + 0.0144818 prot_G00197 + 0.00779213 prot_G00226 + 0.00905254 prot_G00259 + 0.00908125 prot_G00364 + 0.0110078 prot_G00452 + 0.00900086 prot_G00552 + 0.0137037 prot_G01172 + 0.0110085 prot_G01453 + 0.0425739 prot_G01584 + 0.0500043 prot_G01637 + 0.00296727 prot_P56768 + 0.00359532 prot_P56769 + 0.00648722 prot_P62090 => Oxidized ferredoxin + Superoxide  (chloroplast)
   Genes: ATIshikawa_CG10460 and ATIshikawa_CG10820 and ATIshikawa_1G12090 and ATIshikawa_1G17260 and ATIshikawa_1G37180 and ATIshikawa_1G38110 and ATIshikawa_1G47890 and ATIshikawa_1G51060 and ATIshikawa_2G20310 and ATIshikawa_2G45920 and ATIshikawa_4G20040 and ATIshikawa_5G62350 and AtCg00510 and AtCg00630 and AtCg01060

346. photosystem I (PSI_h_EXP_254), EC 1.97.1.12
   Oxidized ferredoxin + Photon + Reduced plastocyanin + 0.0101866 prot_G00054 + 0.0133628 prot_G00063 + 0.0144818 prot_G00197 + 0.00779213 prot_G00226 + 0.00905254 prot_G00259 + 0.00908125 prot_G00364 + 0.0110078 prot_G00452 + 0.00900086 prot_G00552 + 0.0137037 prot_G01172 + 0.0110085 prot_G01453 + 0.0425739 prot_G01584 + 0.0500043 prot_G01637 + 0.00296727 prot_P56768 + 0.00359532 prot_P56769 + 0.00648722 prot_P62090 => Reduced ferredoxin + Oxidized plastocyanin  (chloroplast)
   Genes: ATIshikawa_CG10460 and ATIshikawa_CG10820 and ATIshikawa_1G12090 and ATIshikawa_1G17260 and ATIshikawa_1G37180 and ATIshikawa_1G38110 and ATIshikawa_1G47890 and ATIshikawa_1G51060 and ATIshikawa_2G20310 and ATIshikawa_2G45920 and ATIshikawa_4G20040 and ATIshikawa_5G62350 and AtCg00510 and AtCg00630 and AtCg01060

347. Mehler reaction, oxygen reduction from PSI (O2redPSI_h_EXP_255), EC 1.97.1.12
   O2, oxygen + Reduced ferredoxin + 0.0101866 prot_G00054 + 0.0133628 prot_G00063 + 0.0144818 prot_G00197 + 0.00779213 prot_G00226 + 0.00905254 prot_G00259 + 0.00908125 prot_G00364 + 0.0110078 prot_G00452 + 0.00900086 prot_G00552 + 0.0137037 prot_G01172 + 0.0110085 prot_G01453 + 0.0965432 prot_G01565 + 0.0498457 prot_G01674 + 0.00296727 prot_P56768 + 0.00359532 prot_P56769 + 0.00648722 prot_P62090 => Oxidized ferredoxin + Superoxide  (chloroplast)
   Genes: ATIshikawa_CG10320 and ATIshikawa_CG10950 and ATIshikawa_1G12090 and ATIshikawa_1G17260 and ATIshikawa_1G37180 and ATIshikawa_1G38110 and ATIshikawa_1G47890 and ATIshikawa_1G51060 and ATIshikawa_2G20310 and ATIshikawa_2G45920 and ATIshikawa_4G20040 and ATIshikawa_5G62350 and AtCg00510 and AtCg00630 and AtCg01060

348. photosystem I (PSI_h_EXP_255), EC 1.97.1.12
   Oxidized ferredoxin + Photon + Reduced plastocyanin + 0.0101866 prot_G00054 + 0.0133628 prot_G00063 + 0.0144818 prot_G00197 + 0.00779213 prot_G00226 + 0.00905254 prot_G00259 + 0.00908125 prot_G00364 + 0.0110078 prot_G00452 + 0.00900086 prot_G00552 + 0.0137037 prot_G01172 + 0.0110085 prot_G01453 + 0.0965432 prot_G01565 + 0.0498457 prot_G01674 + 0.00296727 prot_P56768 + 0.00359532 prot_P56769 + 0.00648722 prot_P62090 => Reduced ferredoxin + Oxidized plastocyanin  (chloroplast)
   Genes: ATIshikawa_CG10320 and ATIshikawa_CG10950 and ATIshikawa_1G12090 and ATIshikawa_1G17260 and ATIshikawa_1G37180 and ATIshikawa_1G38110 and ATIshikawa_1G47890 and ATIshikawa_1G51060 and ATIshikawa_2G20310 and ATIshikawa_2G45920 and ATIshikawa_4G20040 and ATIshikawa_5G62350 and AtCg00510 and AtCg00630 and AtCg01060

349. Mehler reaction, oxygen reduction from PSI (O2redPSI_h_EXP_256), EC 1.97.1.12
   O2, oxygen + Reduced ferredoxin + 0.0101866 prot_G00054 + 0.0133628 prot_G00063 + 0.0144818 prot_G00197 + 0.00779213 prot_G00226 + 0.00905254 prot_G00259 + 0.00908125 prot_G00364 + 0.0110078 prot_G00452 + 0.00900086 prot_G00552 + 0.0137037 prot_G01172 + 0.0110085 prot_G01453 + 0.0496691 prot_G01590 + 0.0500043 prot_G01712 + 0.00296727 prot_P56768 + 0.00359532 prot_P56769 + 0.00648722 prot_P62090 => Oxidized ferredoxin + Superoxide  (chloroplast)
   Genes: ATIshikawa_CG10540 and ATIshikawa_CG10660 and ATIshikawa_1G12090 and ATIshikawa_1G17260 and ATIshikawa_1G37180 and ATIshikawa_1G38110 and ATIshikawa_1G47890 and ATIshikawa_1G51060 and ATIshikawa_2G20310 and ATIshikawa_2G45920 and ATIshikawa_4G20040 and ATIshikawa_5G62350 and AtCg00510 and AtCg00630 and AtCg01060

350. photosystem I (PSI_h_EXP_256), EC 1.97.1.12
   Oxidized ferredoxin + Photon + Reduced plastocyanin + 0.0101866 prot_G00054 + 0.0133628 prot_G00063 + 0.0144818 prot_G00197 + 0.00779213 prot_G00226 + 0.00905254 prot_G00259 + 0.00908125 prot_G00364 + 0.0110078 prot_G00452 + 0.00900086 prot_G00552 + 0.0137037 prot_G01172 + 0.0110085 prot_G01453 + 0.0496691 prot_G01590 + 0.0500043 prot_G01712 + 0.00296727 prot_P56768 + 0.00359532 prot_P56769 + 0.00648722 prot_P62090 => Reduced ferredoxin + Oxidized plastocyanin  (chloroplast)
   Genes: ATIshikawa_CG10540 and ATIshikawa_CG10660 and ATIshikawa_1G12090 and ATIshikawa_1G17260 and ATIshikawa_1G37180 and ATIshikawa_1G38110 and ATIshikawa_1G47890 and ATIshikawa_1G51060 and ATIshikawa_2G20310 and ATIshikawa_2G45920 and ATIshikawa_4G20040 and ATIshikawa_5G62350 and AtCg00510 and AtCg00630 and AtCg01060

351. Mehler reaction, oxygen reduction from PSI (O2redPSI_h_EXP_257), EC 1.97.1.12
   O2, oxygen + Reduced ferredoxin + 0.0101866 prot_G00054 + 0.0133628 prot_G00063 + 0.0144818 prot_G00197 + 0.00779213 prot_G00226 + 0.00905254 prot_G00259 + 0.00908125 prot_G00364 + 0.0110078 prot_G00452 + 0.00900086 prot_G00552 + 0.0137037 prot_G01172 + 0.0110085 prot_G01453 + 0.0500043 prot_G01563 + 0.0496691 prot_G01710 + 0.00296727 prot_P56768 + 0.00359532 prot_P56769 + 0.00648722 prot_P62090 => Oxidized ferredoxin + Superoxide  (chloroplast)
   Genes: ATIshikawa_CG10530 and ATIshikawa_CG10670 and ATIshikawa_1G12090 and ATIshikawa_1G17260 and ATIshikawa_1G37180 and ATIshikawa_1G38110 and ATIshikawa_1G47890 and ATIshikawa_1G51060 and ATIshikawa_2G20310 and ATIshikawa_2G45920 and ATIshikawa_4G20040 and ATIshikawa_5G62350 and AtCg00510 and AtCg00630 and AtCg01060

352. photosystem I (PSI_h_EXP_257), EC 1.97.1.12
   Oxidized ferredoxin + Photon + Reduced plastocyanin + 0.0101866 prot_G00054 + 0.0133628 prot_G00063 + 0.0144818 prot_G00197 + 0.00779213 prot_G00226 + 0.00905254 prot_G00259 + 0.00908125 prot_G00364 + 0.0110078 prot_G00452 + 0.00900086 prot_G00552 + 0.0137037 prot_G01172 + 0.0110085 prot_G01453 + 0.0500043 prot_G01563 + 0.0496691 prot_G01710 + 0.00296727 prot_P56768 + 0.00359532 prot_P56769 + 0.00648722 prot_P62090 => Reduced ferredoxin + Oxidized plastocyanin  (chloroplast)
   Genes: ATIshikawa_CG10530 and ATIshikawa_CG10670 and ATIshikawa_1G12090 and ATIshikawa_1G17260 and ATIshikawa_1G37180 and ATIshikawa_1G38110 and ATIshikawa_1G47890 and ATIshikawa_1G51060 and ATIshikawa_2G20310 and ATIshikawa_2G45920 and ATIshikawa_4G20040 and ATIshikawa_5G62350 and AtCg00510 and AtCg00630 and AtCg01060